One subsystem of AGORA2 Ochrobactrum anthropi ATCC 49188, a genome-scale metabolic model of Ochrobactrum anthropi ATCC 49188, version 2.01: 21 reactions and 34 genes.
Reactions are grouped by the subsystem they have in other AGORA2 strains.

reaction | equation | compartment | EC | gene rule | PMID
aldehyde dehydrogenase (aminoacetaldehyde, nad[c]) | Aminoacetaldehyde + H2O + NAD+ <=> Glycine + 2 H+ + NADH | cytoplasm | 1.2.1.3 | g.1468.peg.2391 or g.1468.peg.4475 or g.1468.peg.563 or g.1468.peg.2499 or g.1468.peg.2430 or g.1468.peg.683 | -
acetate kinase | Acetate + ATP <=> Acetyl phosphate + ADP | cytoplasm | 2.7.2.1 | g.1468.peg.4111 | -
phosphotransacetylase | Acetyl-CoA + phosphate <=> Acetyl phosphate + CoA | cytoplasm | 2.3.1.8 | g.1468.peg.2227 | -
2-Oxogluterate synthase | CO2 + NADH + Succinyl-CoA => 2-Oxoglutarate + CoA + NAD+ | cytoplasm | 1.2.4.2, 1.8.1.4, 2.3.1.61 | 439375.7.peg.978 or 439375.7.peg.979 or 439375.7.peg.983 | -
alcohol dehydrogenase (glycerol) | D-Glyceraldehyde + H+ + NADH <=> Glycerol + NAD+ | cytoplasm | 1.1.1.1 | g.1468.peg.3879 or g.1468.peg.1889 or g.1468.peg.2300 or g.1468.peg.2014 or g.1468.peg.4507 or g.1468.peg.3294 | -
Lactaldehyde Dehydrogenase | H2O + (S)-lactaldehyde + NAD+ => 2 H+ + L-lactate + NADH | cytoplasm | 1.2.1.22 | g.1468.peg.2724 or g.1468.peg.899 or (g.1468.peg.3771 and g.1468.peg.3771) or g.1468.peg.3186 | -
S lactate acetaldehyde lyase formate forming | L-lactate => Acetaldehyde + Formate | cytoplasm | - | g.1468.peg.2103 | -
acetaldehyde dehydrogenase (acetylating) | Acetaldehyde + CoA + NAD+ <=> Acetyl-CoA + H+ + NADH | cytoplasm | 1.2.1.10 | - | -
Acetyl-CoA:carbon-dioxide ligase (ADP-forming) | Acetyl-CoA + Carboxybiotin-carboxyl-carrier protein => Holocarboxylase (biotin covalent bound to Lys residue of apoC) + Malonyl-CoA | cytoplasm | 6.4.1.2 | g.1468.peg.4446 and g.1468.peg.4850 | -
L-Lactate dehydrogenase, irreversible | 2 Ferricytochrome c + L-lactate => 2 Ferrocytochrome C + 2 H+ + Pyruvate | cytoplasm | - | g.1468.peg.999 | -
D-Lactate Dehydrogenase | D-lactate + NAD+ <=> H+ + NADH + Pyruvate | cytoplasm | 1.1.1.28 | - | -
pyruvaldehyde NAD oxidoreductase | H2O + methylglyoxal + NAD+ <=> 2 H+ + NADH + Pyruvate | cytoplasm | - | g.1468.peg.3025 | -
L-Lactate dehydrogenase (ubiquinone) | L-lactate + Ubiquinone-8 => Pyruvate + Ubiquinol-8 | cytoplasm | 1.1.2.3 | g.1468.peg.999 | -
L-Lactate dehydrogenase (menaquinone) | L-lactate + Menaquinone 8 => Menaquinol 8 + Pyruvate | cytoplasm | 1.1.2.3 | g.1468.peg.999 | -
Lactaldehyde Dehydrogenase | H2O + (R)-lactaldehyde + NAD+ => 2 H+ + D-lactate + NADH | cytoplasm | 1.2.1.23 | g.1468.peg.3025 | -
Malic Enzyme (NADP) | L-malate + NADP+ => CO2 + NADPH + Pyruvate | cytoplasm | 1.1.1.40 | g.1468.peg.893 | -
Methylglyoxal Synthase | Dihydroxyacetone phosphate => methylglyoxal + phosphate | cytoplasm | 4.2.3.3 | g.1468.peg.884 | -
Lactoylglutathione Lyase | Reduced glutathione + methylglyoxal => (R)-S-lactoylglutathionate(1-) | cytoplasm | 4.4.1.5 | g.1468.peg.1964 or g.1468.peg.4924 | -
Hydroxyacylglutathione Hydrolase | H2O + (R)-S-lactoylglutathionate(1-) => Reduced glutathione + H+ + D-lactate | cytoplasm | 3.1.2.6 | g.1468.peg.4992 or g.1468.peg.2454 | -
phosphoenolpyruvate carboxylase | CO2 + H2O + Phosphoenolpyruvate => H+ + Oxaloacetate + phosphate | cytoplasm | 4.1.1.31 | g.1468.peg.3039 | -
Pyrophosphate:acetate phosphotransferase | Acetate + Diphosphate => Acetyl phosphate + phosphate | cytoplasm | - | g.1468.peg.4350 | -

Subsystem: Pyruvate metabolism